Pentose and glucuronate interconversions - Brucella abortus bv. 9 C68
KEGG pathway babu00040
Organism: Brucella abortus bv. 9 C68 (Prokaryotes > Bacteria > Alphaproteobacteria > Brucella)
The steps and any description are KEGG's general ones. This genome's genes are matched to them by orthology.
Class: Metabolism > Carbohydrate metabolism

Glucuronate degradation, glucuronate => pyruvate + glyceraldehyde-3P (module M00061, complete in this genome)
(1) D-Glucuronate <=> D-Fructuronate (R01482, EC 5.3.1.12). Catalysed by glucuronate isomerase: uxaC (DK53_2415), DK53_2416.
(2) D-Fructuronate <=> D-Mannonate. D-Mannonate + NAD+ <=> D-Fructuronate + NADH + H+ (R02454, EC 1.1.1.57). Catalysed by fructuronate reductase: DK53_2417.
(3) D-Mannonate <=> 2-Dehydro-3-deoxy-D-gluconate. D-Mannonate <=> 2-Dehydro-3-deoxy-D-gluconate + H2O (R05606, EC 4.2.1.8). Catalysed by mannonate dehydratase: uxuA (DK53_2413).
(4) 2-Dehydro-3-deoxy-D-gluconate <=> 2-Dehydro-3-deoxy-6-phospho-D-gluconate. ATP + 2-Dehydro-3-deoxy-D-gluconate <=> ADP + 2-Dehydro-3-deoxy-6-phospho-D-gluconate (R01541, EC 2.7.1.45). Catalysed by 2-dehydro-3-deoxygluconokinase: DK53_853.
(5) 2-Dehydro-3-deoxy-6-phospho-D-gluconate <=> Pyruvate + D-Glyceraldehyde 3-phosphate. 2-Dehydro-3-deoxy-6-phospho-D-gluconate <=> D-Glyceraldehyde 3-phosphate + Pyruvate (R05605, EC 4.1.2.14). Catalysed by 2-dehydro-3-deoxyphosphogluconate aldolase / (4S)-4-hydroxy-2-oxoglutarate aldolase: eda (DK53_3050).

Further reactions
  UDP-glucose <=> UDP-glucuronate. UDP-glucose + H2O + 2 NAD+ <=> UDP-glucuronate + 2 NADH + 2 H+ (R00286, EC 1.1.1.22). Catalysed by UDPglucose 6-dehydrogenase: DK53_2665.
  D-Xylulose <=> D-Xylulose 5-phosphate. ATP + D-Xylulose <=> ADP + D-Xylulose 5-phosphate (R01639, EC 2.7.1.17). Catalysed by xylulokinase: xylB (DK53_564).
  D-Glucose 1-phosphate => UDP-glucose. UTP + D-Glucose 1-phosphate <=> Diphosphate + UDP-glucose (R00289, EC 2.7.7.9). Catalysed by UTP--glucose-1-phosphate uridylyltransferase: galU (DK53_3063).
  D-Galacturonate <=> D-Tagaturonate (R01983, EC 5.3.1.12). Catalysed by glucuronate isomerase: uxaC, DK53_2416.
  D-Xylonate <=> 2-Dehydro-3-deoxy-D-xylonate. D-Xylonate <=> 2-Dehydro-3-deoxy-D-xylonate + H2O (R02429, EC 4.2.1.82). Catalysed by xylonate dehydratase: DK53_2297.
  2,5-Dioxopentanoate => 2-Oxoglutarate. 2,5-Dioxopentanoate + NAD+ + H2O <=> 2-Oxoglutarate + NADH + H+ (R11768, EC 1.2.1.-). Catalysed by alpha-ketoglutaric semialdehyde dehydrogenase: DK53_216.
  D-Xylose <=> D-Xylulose (R01432, EC 5.3.1.5). Catalysed by xylose isomerase: xylA (DK53_563).
  D-Xylulose <=> D-Lyxose (R01898, EC 5.3.1.15). Catalysed by D-lyxose ketol-isomerase: DK53_1425.
  2-Dehydro-3-deoxy-D-gluconate <=> (4S)-4,6-Dihydroxy-2,5-dioxohexanoate. 2-Dehydro-3-deoxy-D-gluconate + NAD+ <=> (4S)-4,6-Dihydroxy-2,5-dioxohexanoate + NADH + H+ (R01542, EC 1.1.1.127). Catalysed by 2-dehydro-3-deoxy-D-gluconate 5-dehydrogenase: DK53_2261.
  D-Ribulose 5-phosphate <=> D-Xylulose 5-phosphate (R01529, EC 5.1.3.1). Catalysed by ribulose-phosphate 3-epimerase: rpe (DK53_846).
  D-Ribulose <=> D-Ribulose 5-phosphate. ATP + D-Ribulose <=> ADP + D-Ribulose 5-phosphate (R01526, EC 2.7.1.47). Catalysed by D-ribulokinase: DK53_2882.
  D-Ribulose 1-phosphate <=> Glycerone phosphate + Glycolaldehyde (R12696, EC 4.1.2.17). Catalysed by L-fuculose-phosphate aldolase: DK53_2133.
  Ribitol <=> D-Ribulose. Ribitol + NAD+ <=> D-Ribulose + NADH + H+ (R01895, EC 1.1.1.56). Catalysed by ribitol 2-dehydrogenase: rbtD (DK53_2883).

Modules complete in this genome
  Glucuronate degradation, glucuronate => pyruvate + glyceraldehyde-3P (M00061)
